Carbon fixation in photosynthetic organisms in Bacillus thuringiensis serovar kurstaki str. HD73
Subsystem of Path2Models BMID000000142087, a genome-scale metabolic model of Bacillus thuringiensis serovar kurstaki str. HD73. It holds 18 reactions and 21 genes.
The model assigns no subsystems; reactions are grouped by the KEGG pathway of their KEGG reaction, so a group may be only a fragment of its pathway. Arrows are two-way because the pipeline did not curate directions.

1. D-fructose-1,6-bisphosphate D-glyceraldehyde-3-phosphate-lyase (glycerone-phosphate-forming) (MNXR2184_i), EC 4.1.2.13
   D-fructofuranose 1,6-bisphosphate(4-) <=> D-glyceraldehyde 3-phosphate + glycerone phosphate  (intracellular)
   Genes: HD73_5742

2. D-glyceraldehyde-3-phosphate:NAD+ oxidoreductase (phosphorylating) (MNXR2549_i), EC 1.2.1.12, 1.2.1.13, 1.2.1.59
   H(+) + NADH(2-) + 3-phosphonato-D-glyceroyl phosphate(4-) <=> D-glyceraldehyde 3-phosphate + NAD(+) + phosphate  (intracellular)
   Genes: HD73_4878 or HD73_5471

3. D-glyceraldehyde-3-phosphate aldose-ketose-isomerase (MNXR5115_i), EC 5.3.1.1
   glycerone phosphate <=> D-glyceraldehyde 3-phosphate  (intracellular)
   Genes: HD73_5469

4. Sedoheptulose-7-phosphate:D-glyceraldehyde-3-phosphate glycolaldehyde transferase (MNXR56324_i), EC 2.2.1.1
   sedoheptulose 7-phosphate(2-) + D-glyceraldehyde 3-phosphate <=> D-xylulose 5-phosphate(2-) + D-ribose 5-phosphate  (intracellular)
   Genes: HD73_3637 or HD73_3971

5. D-ribose-5-phosphate aldose-ketose-isomerase (MNXR55894_i), EC 5.3.1.20, 5.3.1.6
   D-ribulose 5-phosphate(2-) <=> D-ribose 5-phosphate  (intracellular)
   Genes: HD73_3191 or HD73_5725

6. D-Ribulose-5-phosphate 3-epimerase (MNXR4653_i), EC 5.1.3.1
   D-xylulose 5-phosphate(2-) <=> D-ribulose 5-phosphate(2-)  (intracellular)
   Genes: HD73_4145

7. D-Fructose 6-phosphate:D-glyceraldehyde-3-phosphate glycolaldehyde transferase (MNXR35646_i), EC 2.2.1.1
   D-xylulose 5-phosphate(2-) + D-erythrose 4-phosphate(2-) <=> D-glyceraldehyde 3-phosphate + beta-D-fructofuranose 6-phosphate(2-)  (intracellular)
   Genes: HD73_3637 or HD73_3971

8. D-glyceraldehyde-3-phosphate:NADP+ oxidoreductase (phosphorylating) (MNXR2550_i), EC 1.2.1.13, 1.2.1.59
   H(+) + 3-phosphonato-D-glyceroyl phosphate(4-) + NADPH <=> NADP(+) + D-glyceraldehyde 3-phosphate + phosphate  (intracellular)
   Genes: HD73_4878 or HD73_5471

9. (S)-malate:NADP+ oxidoreductase (MNXR3468_i), EC 1.1.1.299, 1.1.1.82
   H(+) + oxaloacetate + NADPH <=> NADP(+) + (S)-malate  (intracellular)
   Genes: HD73_4887

10. (S)-malate:NAD+ oxidoreductase (MNXR3464_i), EC 1.1.1.299, 1.1.1.37, 1.1.1.38
   H(+) + NADH(2-) + oxaloacetate <=> NAD(+) + (S)-malate  (intracellular)
   Genes: HD73_4887

11. (S)-malate:NAD+ oxidoreductase (decarboxylating) (MNXR3470_i), EC 1.1.1.38, 1.1.1.39, 1.1.1.40, 4.1.1.3
   NAD(+) + (S)-malate <=> NADH(2-) + CO(2) + pyruvate  (intracellular)
   Genes: HD73_0651 or HD73_1985 or HD73_4898

12. ATP:oxaloacetate carboxy-lyase (transphosphorylating;phosphoenolpyruvate-forming) (MNXR4383_i), EC 4.1.1.49
   CO(2) + ADP + phosphoenolpyruvate <=> ATP + oxaloacetate  (intracellular)
   Genes: HD73_5074

13. L-Aspartate:2-oxoglutarate aminotransferase (MNXR32641_i), EC 2.6.1.1
   oxaloacetate + L-glutamate <=> 2-oxoglutarate + L-aspartate(1-)  (intracellular)
   Genes: HD73_1778

14. L-Alanine:2-oxoglutarate aminotransferase (MNXR32635_i), EC 2.6.1.2
   pyruvate + L-glutamate <=> 2-oxoglutarate + L-alanine zwitterion  (intracellular)
   Genes: HD73_0665 or HD73_4917 or HD73_1778

15. phosphate:oxaloacetate carboxy-lyase (adding phosphate;phosphoenolpyruvate-forming) (MNXR4381_i), EC 4.1.1.31
   H(+) + oxaloacetate + phosphate <=> CO(2) + H2O + phosphoenolpyruvate  (intracellular)
   Genes: HD73_5074

16. D-Fructose-1,6-bisphosphate 1-phosphohydrolase (MNXR39683_i), EC 3.1.3.11
   H2O + D-fructofuranose 1,6-bisphosphate(4-) <=> beta-D-fructofuranose 6-phosphate(2-) + phosphate  (intracellular)
   Genes: HD73_5331 or HD73_5740 or HD73_4894

17. Sedoheptulose 1,7-bisphosphate D-glyceraldehyde-3-phosphate-lyase (MNXR2186_i), EC 4.1.2.-, 4.1.2.13
   D-erythrose 4-phosphate(2-) + glycerone phosphate <=> sedoheptulose 1,7-bisphosphate(4-)  (intracellular)
   Genes: HD73_5742

18. ATP:3-phospho-D-glycerate 1-phosphotransferase (MNXR4189_i), EC 2.7.2.3
   3-phosphonato-D-glyceroyl phosphate(4-) + ADP <=> 3-phospho-D-glycerate + ATP  (intracellular)
   Genes: HD73_5470